MetaCyc:serotonin and melatonin biosynthesis II in an organism or community that the file does not name
Subsystem of Model Exported from COBRA Toolbox (emilpaulitz/PCM), a genome-scale metabolic model of an organism or community that the file does not name. It holds 7 reactions and 2 genes.

reaction | equation | compartment | EC | gene rule | PMID
Tr_Trp: transport of tryptophan | L-Tryptophan [chloroplast] → Melatonin biosynthesis ex-/import constraint [chloroplast] + L-Tryptophan [cytosol] | several | - | - | -
Tr_serotonin: transport of serotonin | Melatonin biosynthesis ex-/import constraint [chloroplast] + Serotonin [cytosol] → Serotonin [chloroplast] | several | - | - | -
R02911: acetyl-CoA:aralkylamine N-acetyltransferase | [FA0705] CoA 2:0 [Acetyl coenzyme A] + Serotonin → CoA + N-Acetylserotonin | chloroplast | 2.3.1.87 | At1g26220 or At1g32070 | -
Tr_NAS: transport of N-Acetylserotonin | N-Acetylserotonin [chloroplast] → Melatonin precursor export pseudo metabolite [chloroplast] + N-Acetylserotonin [cytosol] | several | - | - | -
Tr_5MT: transport of 5-methoxytryptamine | Melatonin biosynthesis ex-/import constraint [chloroplast] + 5-Methoxytryptamine [cytosol] → 5-Methoxytryptamine [chloroplast] | several | - | - | -
SNAT_Mel_h: SNAT reaction producing melatonin | [FA0705] CoA 2:0 [Acetyl coenzyme A] + 5-Methoxytryptamine → CoA + Melatonin | chloroplast | - | At1g32070 | -
Tr_melatonin: transport of melatonin | Melatonin [chloroplast] → Melatonin precursor export pseudo metabolite [chloroplast] + Melatonin [cytosol] | several | - | - | -

Genes: At1g26220, At1g32070